One subsystem of KBase model GCF_000695095.2, a genome-scale metabolic model of Gemmatimonas phototrophica: 4 reactions and 5 genes.
The model file names no subsystems; reactions are grouped by the subsystem or pathway that their identifiers have in BiGG, VMH, KEGG or MetaCyc, so a group may be only a fragment of its pathway.

1. 3-Hydroxy-L-kynurenine hydrolase, EC 3.7.1.3
   H2O + 3-Hydroxy-L-kynurenine => L-Alanine + H+ + 3-Hydroxyanthranilate  (cytosol)
   Genes: GEMMAAP_RS16855

2. L-Tryptophan decarboxy-lyase, EC 4.1.1.105, 4.1.1.28
   L-Tryptophan + H+ => CO2 + Tryptamine  (cytosol)
   Genes: GEMMAAP_RS15870 and GEMMAAP_RS10270

3. N-Formyl-L-kynurenine amidohydrolase, EC 3.5.1.9
   H2O + N-Formylkynurenine <=> Formate + H+ + L-Kynurenine  (cytosol)
   Genes: GEMMAAP_RS16700 and GEMMAAP_RS06430

4. 3-(indol-3-yl)pyruvate carboxy-lyase [(2-indol-3-yl)acetaldehyde-forming], EC 4.1.1.43, 4.1.1.74
   H+ + Indolepyruvate => CO2 + Indoleacetaldehyde  (cytosol)
   Genes: GEMMAAP_RS15870 and GEMMAAP_RS10270

Subsystem: Tryptophan metabolism